A KEGG organism pathway
Organism: Bremerella sp. P1 (Prokaryotes > Bacteria > Planctomycetota > Bremerella) (part 1 of 6)
Derived from the reference map by orthology, which does not show that the pathway is active here.

## Reaction sequence 1
1. Acetyl-[acyl-carrier protein] + Malonyl-[acyl-carrier protein] <=> Acetoacetyl-[acp]. Acetyl-[acyl-carrier protein] + Malonyl-[acyl-carrier protein] <=> Acetoacetyl-[acp] + CO2 + Acyl-carrier protein (R04355, EC 2.3.1.179). Catalysed by 3-oxoacyl-[acyl-carrier-protein] synthase II: fabF (PSR63_02735), PSR63_02750, PSR63_09975, PSR63_12065, PSR63_17780, PSR63_21955.
2. Acetoacetyl-[acp] <=> (3R)-3-Hydroxybutanoyl-[acyl-carrier protein]. (3R)-3-Hydroxybutanoyl-[acyl-carrier protein] + NADP+ <=> Acetoacetyl-[acp] + NADPH + H+ (R04533, EC 1.1.1.100). Catalysed by 3-oxoacyl-[acyl-carrier protein] reductase: fabG (PSR63_02725), PSR63_08295, PSR63_15225, PSR63_26510, PSR63_27735.
3. (3R)-3-Hydroxybutanoyl-[acyl-carrier protein] <=> But-2-enoyl-[acyl-carrier protein]. (3R)-3-Hydroxybutanoyl-[acyl-carrier protein] <=> But-2-enoyl-[acyl-carrier protein] + H2O (R04428, EC 4.2.1.59). Catalysed by 3-hydroxyacyl-[acyl-carrier-protein] dehydratase: PSR63_06250, PSR63_09980, PSR63_09990, fabZ (PSR63_21975).
4. But-2-enoyl-[acyl-carrier protein] <=> Butyryl-[acp]. Butyryl-[acp] + NAD+ <=> But-2-enoyl-[acyl-carrier protein] + NADH + H+ (R04429, EC 1.3.1.9). Catalysed by enoyl-[acyl-carrier protein] reductase I: PSR63_00335, PSR63_21980. Alternatively: Butyryl-[acp] + NADP+ <=> But-2-enoyl-[acyl-carrier protein] + NADPH + H+ (R04430, EC 1.3.1.10, 1.3.1.104). Catalysed by enoyl-[acyl-carrier protein] reductase I: PSR63_00335, PSR63_21980; enoyl-[acyl-carrier protein] reductase III: PSR63_21170.
5. Butyryl-[acp] + Malonyl-[acyl-carrier protein] <=> 3-Oxohexanoyl-[acp]. Butyryl-[acp] + Malonyl-[acyl-carrier protein] <=> 3-Oxohexanoyl-[acp] + CO2 + Acyl-carrier protein (R04952, EC 2.3.1.179). Catalysed by 3-oxoacyl-[acyl-carrier-protein] synthase II: fabF, PSR63_02750, PSR63_09975, PSR63_12065, PSR63_17780, PSR63_21955.
6. 3-Oxohexanoyl-[acp] <=> (3R)-3-Hydroxyhexanoyl-[acyl-carrier protein]. (3R)-3-Hydroxyhexanoyl-[acyl-carrier protein] + NADP+ <=> 3-Oxohexanoyl-[acp] + NADPH + H+ (R04953, EC 1.1.1.100). Catalysed by 3-oxoacyl-[acyl-carrier protein] reductase: fabG, PSR63_08295, PSR63_15225, PSR63_26510, PSR63_27735.
7. (3R)-3-Hydroxyhexanoyl-[acyl-carrier protein] <=> trans-Hex-2-enoyl-[acp]. (3R)-3-Hydroxyhexanoyl-[acyl-carrier protein] <=> trans-Hex-2-enoyl-[acp] + H2O (R04954, EC 4.2.1.59). Catalysed by 3-hydroxyacyl-[acyl-carrier-protein] dehydratase: PSR63_06250, PSR63_09980, PSR63_09990, fabZ.
8. trans-Hex-2-enoyl-[acp] <=> Hexanoyl-[acp]. Hexanoyl-[acp] + NAD+ <=> trans-Hex-2-enoyl-[acp] + NADH + H+ (R04955, EC 1.3.1.9). Catalysed by enoyl-[acyl-carrier protein] reductase I: PSR63_00335, PSR63_21980. Alternatively: Hexanoyl-[acp] + NADP+ <=> trans-Hex-2-enoyl-[acp] + NADPH + H+ (R04956, EC 1.3.1.10, 1.3.1.104). Catalysed by enoyl-[acyl-carrier protein] reductase I: PSR63_00335, PSR63_21980; enoyl-[acyl-carrier protein] reductase III: PSR63_21170.
9. Hexanoyl-[acp] + Malonyl-[acyl-carrier protein] <=> 3-Oxooctanoyl-[acp]. Hexanoyl-[acp] + Malonyl-[acyl-carrier protein] <=> 3-Oxooctanoyl-[acp] + CO2 + Acyl-carrier protein (R04957, EC 2.3.1.179). Catalysed by 3-oxoacyl-[acyl-carrier-protein] synthase II: fabF, PSR63_02750, PSR63_09975, PSR63_12065, PSR63_17780, PSR63_21955.
10. 3-Oxooctanoyl-[acp] <=> (3R)-3-Hydroxyoctanoyl-[acyl-carrier protein]. (3R)-3-Hydroxyoctanoyl-[acyl-carrier protein] + NADP+ <=> 3-Oxooctanoyl-[acp] + NADPH + H+ (R04536, EC 1.1.1.100). Catalysed by 3-oxoacyl-[acyl-carrier protein] reductase: fabG, PSR63_08295, PSR63_15225, PSR63_26510, PSR63_27735.
11. (3R)-3-Hydroxyoctanoyl-[acyl-carrier protein] <=> trans-Oct-2-enoyl-[acp]. (3R)-3-Hydroxyoctanoyl-[acyl-carrier protein] <=> trans-Oct-2-enoyl-[acp] + H2O (R04537, EC 4.2.1.59). Catalysed by 3-hydroxyacyl-[acyl-carrier-protein] dehydratase: PSR63_06250, PSR63_09980, PSR63_09990, fabZ.
12. trans-Oct-2-enoyl-[acp] <=> Octanoyl-[acp]. Octanoyl-[acp] + NAD+ <=> trans-Oct-2-enoyl-[acp] + NADH + H+ (R04958, EC 1.3.1.9). Catalysed by enoyl-[acyl-carrier protein] reductase I: PSR63_00335, PSR63_21980. Alternatively: Octanoyl-[acp] + NADP+ <=> trans-Oct-2-enoyl-[acp] + NADPH + H+ (R04959, EC 1.3.1.10, 1.3.1.104). Catalysed by enoyl-[acyl-carrier protein] reductase I: PSR63_00335, PSR63_21980; enoyl-[acyl-carrier protein] reductase III: PSR63_21170.
13. Octanoyl-[acp] + Malonyl-[acyl-carrier protein] <=> 3-Oxodecanoyl-[acp]. Octanoyl-[acp] + Malonyl-[acyl-carrier protein] <=> 3-Oxodecanoyl-[acp] + CO2 + Acyl-carrier protein (R04960, EC 2.3.1.179). Catalysed by 3-oxoacyl-[acyl-carrier-protein] synthase II: fabF, PSR63_02750, PSR63_09975, PSR63_12065, PSR63_17780, PSR63_21955.
14. 3-Oxodecanoyl-[acp] <=> (3R)-3-Hydroxydecanoyl-[acyl-carrier protein]. (3R)-3-Hydroxydecanoyl-[acyl-carrier protein] + NADP+ <=> 3-Oxodecanoyl-[acp] + NADPH (R04534, EC 1.1.1.100). Catalysed by 3-oxoacyl-[acyl-carrier protein] reductase: fabG, PSR63_08295, PSR63_15225, PSR63_26510, PSR63_27735.
15. (3R)-3-Hydroxydecanoyl-[acyl-carrier protein] <=> trans-Dec-2-enoyl-[acp]. (3R)-3-Hydroxydecanoyl-[acyl-carrier protein] <=> trans-Dec-2-enoyl-[acp] + H2O (R04535, EC 4.2.1.59). Catalysed by 3-hydroxyacyl-[acyl-carrier-protein] dehydratase: PSR63_06250, PSR63_09980, PSR63_09990, fabZ.
16. trans-Dec-2-enoyl-[acp] <=> Decanoyl-[acp]. Decanoyl-[acp] + NAD+ <=> trans-Dec-2-enoyl-[acp] + NADH + H+ (R04961, EC 1.3.1.9). Catalysed by enoyl-[acyl-carrier protein] reductase I: PSR63_00335, PSR63_21980. Alternatively: Decanoyl-[acp] + NADP+ <=> trans-Dec-2-enoyl-[acp] + NADPH + H+ (R04962, EC 1.3.1.10, 1.3.1.104). Catalysed by enoyl-[acyl-carrier protein] reductase I: PSR63_00335, PSR63_21980; enoyl-[acyl-carrier protein] reductase III: PSR63_21170.
17. Decanoyl-[acp] + Malonyl-[acyl-carrier protein] <=> 3-Oxododecanoyl-[acp]. Decanoyl-[acp] + Malonyl-[acyl-carrier protein] <=> 3-Oxododecanoyl-[acp] + CO2 + Acyl-carrier protein (R04963, EC 2.3.1.179). Catalysed by 3-oxoacyl-[acyl-carrier-protein] synthase II: fabF, PSR63_02750, PSR63_09975, PSR63_12065, PSR63_17780, PSR63_21955.
18. 3-Oxododecanoyl-[acp] <=> (3R)-3-Hydroxydodecanoyl-[acyl-carrier protein]. (3R)-3-Hydroxydodecanoyl-[acyl-carrier protein] + NADP+ <=> 3-Oxododecanoyl-[acp] + NADPH + H+ (R04964, EC 1.1.1.100). Catalysed by 3-oxoacyl-[acyl-carrier protein] reductase: fabG, PSR63_08295, PSR63_15225, PSR63_26510, PSR63_27735.
19. (3R)-3-Hydroxydodecanoyl-[acyl-carrier protein] <=> trans-Dodec-2-enoyl-[acp]. (3R)-3-Hydroxydodecanoyl-[acyl-carrier protein] <=> trans-Dodec-2-enoyl-[acp] + H2O (R04965, EC 4.2.1.59). Catalysed by 3-hydroxyacyl-[acyl-carrier-protein] dehydratase: PSR63_06250, PSR63_09980, PSR63_09990, fabZ.
20. trans-Dodec-2-enoyl-[acp] <=> Dodecanoyl-[acyl-carrier protein]. Dodecanoyl-[acyl-carrier protein] + NAD+ <=> trans-Dodec-2-enoyl-[acp] + NADH + H+ (R04724, EC 1.3.1.9). Catalysed by enoyl-[acyl-carrier protein] reductase I: PSR63_00335, PSR63_21980. Alternatively: Dodecanoyl-[acyl-carrier protein] + NADP+ <=> trans-Dodec-2-enoyl-[acp] + NADPH + H+ (R04725, EC 1.3.1.10, 1.3.1.104). Catalysed by enoyl-[acyl-carrier protein] reductase I: PSR63_00335, PSR63_21980; enoyl-[acyl-carrier protein] reductase III: PSR63_21170.
21. Dodecanoyl-[acyl-carrier protein] + Malonyl-[acyl-carrier protein] <=> 3-Oxotetradecanoyl-[acp]. Dodecanoyl-[acyl-carrier protein] + Malonyl-[acyl-carrier protein] <=> 3-Oxotetradecanoyl-[acp] + CO2 + Acyl-carrier protein (R04726, EC 2.3.1.179). Catalysed by 3-oxoacyl-[acyl-carrier-protein] synthase II: fabF, PSR63_02750, PSR63_09975, PSR63_12065, PSR63_17780, PSR63_21955.
22. 3-Oxotetradecanoyl-[acp] <=> (3R)-3-Hydroxytetradecanoyl-[acyl-carrier protein]. (3R)-3-Hydroxytetradecanoyl-[acyl-carrier protein] + NADP+ <=> 3-Oxotetradecanoyl-[acp] + NADPH + H+ (R04566, EC 1.1.1.100). Catalysed by 3-oxoacyl-[acyl-carrier protein] reductase: fabG, PSR63_08295, PSR63_15225, PSR63_26510, PSR63_27735.
23. (3R)-3-Hydroxytetradecanoyl-[acyl-carrier protein] <=> trans-Tetradec-2-enoyl-[acp]. (3R)-3-Hydroxytetradecanoyl-[acyl-carrier protein] <=> trans-Tetradec-2-enoyl-[acp] + H2O (R04568, EC 4.2.1.59). Catalysed by 3-hydroxyacyl-[acyl-carrier-protein] dehydratase: PSR63_06250, PSR63_09980, PSR63_09990, fabZ.
24. trans-Tetradec-2-enoyl-[acp] <=> Tetradecanoyl-[acp]. Tetradecanoyl-[acp] + NAD+ <=> trans-Tetradec-2-enoyl-[acp] + NADH + H+ (R04966, EC 1.3.1.9). Catalysed by enoyl-[acyl-carrier protein] reductase I: PSR63_00335, PSR63_21980. Alternatively: Tetradecanoyl-[acp] + NADP+ <=> trans-Tetradec-2-enoyl-[acp] + NADPH + H+ (R04967, EC 1.3.1.10, 1.3.1.104). Catalysed by enoyl-[acyl-carrier protein] reductase I: PSR63_00335, PSR63_21980; enoyl-[acyl-carrier protein] reductase III: PSR63_21170.
25. Tetradecanoyl-[acp] + Malonyl-[acyl-carrier protein] <=> 3-Oxohexadecanoyl-[acp]. Tetradecanoyl-[acp] + Malonyl-[acyl-carrier protein] <=> 3-Oxohexadecanoyl-[acp] + CO2 + Acyl-carrier protein (R04968, EC 2.3.1.179). Catalysed by 3-oxoacyl-[acyl-carrier-protein] synthase II: fabF, PSR63_02750, PSR63_09975, PSR63_12065, PSR63_17780, PSR63_21955.
26. 3-Oxohexadecanoyl-[acp] <=> (3R)-3-Hydroxypalmitoyl-[acyl-carrier protein]. (3R)-3-Hydroxypalmitoyl-[acyl-carrier protein] + NADP+ <=> 3-Oxohexadecanoyl-[acp] + NADPH + H+ (R04543, EC 1.1.1.100). Catalysed by 3-oxoacyl-[acyl-carrier protein] reductase: fabG, PSR63_08295, PSR63_15225, PSR63_26510, PSR63_27735.
27. (3R)-3-Hydroxypalmitoyl-[acyl-carrier protein] <=> trans-Hexadec-2-enoyl-[acp]. (3R)-3-Hydroxypalmitoyl-[acyl-carrier protein] <=> trans-Hexadec-2-enoyl-[acp] + H2O (R04544, EC 4.2.1.59). Catalysed by 3-hydroxyacyl-[acyl-carrier-protein] dehydratase: PSR63_06250, PSR63_09980, PSR63_09990, fabZ.
28. trans-Hexadec-2-enoyl-[acp] <=> Hexadecanoyl-[acp]. Hexadecanoyl-[acp] + NAD+ <=> trans-Hexadec-2-enoyl-[acp] + NADH + H+ (R04969, EC 1.3.1.9). Catalysed by enoyl-[acyl-carrier protein] reductase I: PSR63_00335, PSR63_21980. Alternatively: Hexadecanoyl-[acp] + NADP+ <=> trans-Hexadec-2-enoyl-[acp] + NADPH + H+ (R04970, EC 1.3.1.10, 1.3.1.104). Catalysed by enoyl-[acyl-carrier protein] reductase I: PSR63_00335, PSR63_21980; enoyl-[acyl-carrier protein] reductase III: PSR63_21170.

## Reaction sequence 2
1. beta-D-Glucose 6-phosphate <=> D-Glucono-1,5-lactone 6-phosphate. beta-D-Glucose 6-phosphate + NADP+ <=> D-Glucono-1,5-lactone 6-phosphate + NADPH + H+ (R02736, EC 1.1.1.363, 1.1.1.49). Catalysed by glucose-6-phosphate 1-dehydrogenase: zwf (PSR63_00295). Alternatively: beta-D-Glucose 6-phosphate + NAD+ <=> D-Glucono-1,5-lactone 6-phosphate + NADH + H+ (R10907, EC 1.1.1.363). Catalysed by glucose-6-phosphate 1-dehydrogenase: zwf.
2. D-Glucono-1,5-lactone 6-phosphate <=> 6-Phospho-D-gluconate. D-Glucono-1,5-lactone 6-phosphate + H2O <=> 6-Phospho-D-gluconate (R02035, EC 3.1.1.31). Catalysed by 6-phosphogluconolactonase: PSR63_11485.
3. 6-Phospho-D-gluconate <=> D-Ribulose 5-phosphate. 6-Phospho-D-gluconate + NADP+ <=> D-Ribulose 5-phosphate + CO2 + NADPH + H+ (R01528, EC 1.1.1.44). Catalysed by 6-phosphogluconate dehydrogenase: gnd (PSR63_00310). Alternatively: 6-Phospho-D-gluconate + NAD+ <=> D-Ribulose 5-phosphate + CO2 + NADH + H+ (R10221, EC 1.1.1.343). Catalysed by 6-phosphogluconate dehydrogenase: gnd.
4. D-Ribulose 5-phosphate <=> D-Xylulose 5-phosphate (R01529, EC 5.1.3.1). Catalysed by ribulose-phosphate 3-epimerase: PSR63_07750, rpe (PSR63_13950).
5. From the product of step 3: D-Ribulose 5-phosphate <=> D-Ribose 5-phosphate. D-Ribose 5-phosphate <=> D-Ribulose 5-phosphate (R01056, EC 5.3.1.6). Catalysed by ribose 5-phosphate isomerase B: PSR63_13660.
6. D-Ribose 5-phosphate + D-Xylulose 5-phosphate <=> Sedoheptulose 7-phosphate + D-Glyceraldehyde 3-phosphate. Sedoheptulose 7-phosphate + D-Glyceraldehyde 3-phosphate <=> D-Ribose 5-phosphate + D-Xylulose 5-phosphate (R01641, EC 2.2.1.1). Catalysed by transketolase: PSR63_07535, PSR63_07540, tkt (PSR63_16045).
7. Sedoheptulose 7-phosphate + D-Glyceraldehyde 3-phosphate <=> D-Erythrose 4-phosphate + D-Fructose 6-phosphate (R08575, EC 2.2.1.2). Catalysed by transaldolase: PSR63_11920.
8. D-Erythrose 4-phosphate + D-Xylulose 5-phosphate <=> D-Fructose 6-phosphate + D-Glyceraldehyde 3-phosphate. D-Fructose 6-phosphate + D-Glyceraldehyde 3-phosphate <=> D-Erythrose 4-phosphate + D-Xylulose 5-phosphate (R01067, EC 2.2.1.1). Catalysed by transketolase: PSR63_07535, PSR63_07540, tkt.
9. D-Fructose 6-phosphate <=> alpha-D-Glucose 6-phosphate. alpha-D-Glucose 6-phosphate <=> D-Fructose 6-phosphate (R13199, EC 5.3.1.9). Catalysed by glucose-6-phosphate isomerase: pgi (PSR63_21245).
10. alpha-D-Glucose 6-phosphate <=> beta-D-Glucose 6-phosphate (R02739, EC 5.3.1.9). Catalysed by glucose-6-phosphate isomerase: pgi.

## Reaction sequence 3
1. Pyruvate <=> (S)-2-Acetolactate. (S)-2-Acetolactate + CO2 <=> 2 Pyruvate (R00226, EC 2.2.1.6). Catalysed by acetolactate synthase I/II/III large subunit: ilvB (PSR63_17050); acetolactate synthase I/III small subunit: ilvN (PSR63_10710).
2. (S)-2-Acetolactate <=> 3-Hydroxy-3-methyl-2-oxobutanoic acid (R05071, EC 1.1.1.86). Catalysed by ketol-acid reductoisomerase: ilvC (PSR63_10705).
3. 3-Hydroxy-3-methyl-2-oxobutanoic acid => (R)-2,3-Dihydroxy-3-methylbutanoate. (R)-2,3-Dihydroxy-3-methylbutanoate + NADP+ <=> 3-Hydroxy-3-methyl-2-oxobutanoic acid + NADPH + H+ (R04440, EC 1.1.1.86). Catalysed by ketol-acid reductoisomerase: ilvC.
Alternative to steps 2-3: (S)-2-Acetolactate => (R)-2,3-Dihydroxy-3-methylbutanoate. (R)-2,3-Dihydroxy-3-methylbutanoate + NADP+ <=> (S)-2-Acetolactate + NADPH + H+ (R04439, EC 1.1.1.86). Catalysed by ketol-acid reductoisomerase: ilvC.
4. (R)-2,3-Dihydroxy-3-methylbutanoate <=> 3-Methyl-2-oxobutanoic acid. (R)-2,3-Dihydroxy-3-methylbutanoate <=> 3-Methyl-2-oxobutanoic acid + H2O (R04441, EC 4.2.1.9). Catalysed by dihydroxy-acid dehydratase: ilvD (PSR63_03305), PSR63_06920.
5. 3-Methyl-2-oxobutanoic acid <=> L-Valine. L-Valine + 2-Oxoglutarate <=> 3-Methyl-2-oxobutanoic acid + L-Glutamate (R01214, EC 2.6.1.42). Catalysed by branched-chain amino acid aminotransferase: ilvE (PSR63_14400), PSR63_19490.
6. New starting compound: 2-Oxobutanoate <=> (S)-2-Aceto-2-hydroxybutanoate. Pyruvate + 2-Oxobutanoate <=> (S)-2-Aceto-2-hydroxybutanoate + CO2 (R08648, EC 2.2.1.6). Catalysed by acetolactate synthase I/II/III large subunit: ilvB; acetolactate synthase I/III small subunit: ilvN.
7. (S)-2-Aceto-2-hydroxybutanoate <=> (R)-3-Hydroxy-3-methyl-2-oxopentanoate (R05069, EC 1.1.1.86). Catalysed by ketol-acid reductoisomerase: ilvC.
8. (R)-3-Hydroxy-3-methyl-2-oxopentanoate => (R)-2,3-Dihydroxy-3-methylpentanoate. (R)-2,3-Dihydroxy-3-methylpentanoate + NADP+ <=> (R)-3-Hydroxy-3-methyl-2-oxopentanoate + NADPH + H+ (R05068, EC 1.1.1.86). Catalysed by ketol-acid reductoisomerase: ilvC.
9. (R)-2,3-Dihydroxy-3-methylpentanoate <=> (S)-3-Methyl-2-oxopentanoic acid. (R)-2,3-Dihydroxy-3-methylpentanoate <=> (S)-3-Methyl-2-oxopentanoic acid + H2O (R05070, EC 4.2.1.9). Catalysed by dihydroxy-acid dehydratase: ilvD, PSR63_06920.
10. (S)-3-Methyl-2-oxopentanoic acid <=> L-Isoleucine. L-Isoleucine + 2-Oxoglutarate <=> (S)-3-Methyl-2-oxopentanoic acid + L-Glutamate (R02199, EC 2.6.1.42). Catalysed by branched-chain amino acid aminotransferase: ilvE, PSR63_19490.

## Reaction sequence 4
1. 5-Phospho-alpha-D-ribose 1-diphosphate + L-Glutamine <=> 5-Phosphoribosylamine. 5-Phosphoribosylamine + Diphosphate + L-Glutamate <=> L-Glutamine + 5-Phospho-alpha-D-ribose 1-diphosphate + H2O (R01072, EC 2.4.2.14). Catalysed by amidophosphoribosyltransferase: PSR63_06235.
2. 5-Phosphoribosylamine <=> 5'-Phosphoribosylglycinamide. ATP + 5-Phosphoribosylamine + Glycine <=> ADP + Orthophosphate + 5'-Phosphoribosylglycinamide (R04144, EC 6.3.4.13). Catalysed by phosphoribosylamine---glycine ligase: purD (PSR63_04930).
3. 5'-Phosphoribosylglycinamide <=> 5'-Phosphoribosyl-N-formylglycinamide. 10-Formyltetrahydrofolate + 5'-Phosphoribosylglycinamide <=> Tetrahydrofolate + 5'-Phosphoribosyl-N-formylglycinamide (R04325, EC 2.1.2.2). Catalysed by phosphoribosylglycinamide formyltransferase 1: purN (PSR63_20330).
4. 5'-Phosphoribosyl-N-formylglycinamide <=> 2-(Formamido)-N1-(5'-phosphoribosyl)acetamidine. ATP + 5'-Phosphoribosyl-N-formylglycinamide + L-Glutamine + H2O <=> ADP + Orthophosphate + 2-(Formamido)-N1-(5'-phosphoribosyl)acetamidine + L-Glutamate (R04463, EC 6.3.5.3). Catalysed by phosphoribosylformylglycinamidine synthase subunit PurQ / glutaminase: purQ (PSR63_20585); phosphoribosylformylglycinamidine synthase subunit PurSL: purL (PSR63_20590).
5. 2-(Formamido)-N1-(5'-phosphoribosyl)acetamidine <=> Aminoimidazole ribotide. ATP + 2-(Formamido)-N1-(5'-phosphoribosyl)acetamidine <=> ADP + Orthophosphate + Aminoimidazole ribotide (R04208, EC 6.3.3.1). Catalysed by phosphoribosylformylglycinamidine cyclo-ligase: purM (PSR63_19990).
6. Aminoimidazole ribotide <=> 5-Carboxyamino-1-(5-phospho-D-ribosyl)imidazole. ATP + Aminoimidazole ribotide + HCO3- <=> ADP + Orthophosphate + 5-Carboxyamino-1-(5-phospho-D-ribosyl)imidazole (R07404, EC 6.3.4.18). Catalysed by 5-(carboxyamino)imidazole ribonucleotide synthase: PSR63_21125.
7. 5-Carboxyamino-1-(5-phospho-D-ribosyl)imidazole <=> 1-(5-Phospho-D-ribosyl)-5-amino-4-imidazolecarboxylate (R07405, EC 5.4.99.18). Catalysed by 5-(carboxyamino)imidazole ribonucleotide mutase: purE (PSR63_21130).
8. 1-(5-Phospho-D-ribosyl)-5-amino-4-imidazolecarboxylate <=> 1-(5'-Phosphoribosyl)-5-amino-4-(N-succinocarboxamide)-imidazole. ATP + 1-(5-Phospho-D-ribosyl)-5-amino-4-imidazolecarboxylate + L-Aspartate <=> ADP + Orthophosphate + 1-(5'-Phosphoribosyl)-5-amino-4-(N-succinocarboxamide)-imidazole (R04591, EC 6.3.2.6). Catalysed by phosphoribosylaminoimidazole-succinocarboxamide synthase: PSR63_02000.
9. 1-(5'-Phosphoribosyl)-5-amino-4-(N-succinocarboxamide)-imidazole <=> 1-(5'-Phosphoribosyl)-5-amino-4-imidazolecarboxamide. 1-(5'-Phosphoribosyl)-5-amino-4-(N-succinocarboxamide)-imidazole <=> Fumarate + 1-(5'-Phosphoribosyl)-5-amino-4-imidazolecarboxamide (R04559, EC 4.3.2.2). Catalysed by adenylosuccinate lyase: purB (PSR63_03390).
10. 1-(5'-Phosphoribosyl)-5-amino-4-imidazolecarboxamide <=> 1-(5'-Phosphoribosyl)-5-formamido-4-imidazolecarboxamide. 10-Formyltetrahydrofolate + 1-(5'-Phosphoribosyl)-5-amino-4-imidazolecarboxamide <=> Tetrahydrofolate + 1-(5'-Phosphoribosyl)-5-formamido-4-imidazolecarboxamide (R04560, EC 2.1.2.3). Catalysed by phosphoribosylaminoimidazolecarboxamide formyltransferase / IMP cyclohydrolase: purH (PSR63_10485).
11. 1-(5'-Phosphoribosyl)-5-formamido-4-imidazolecarboxamide <=> IMP. IMP + H2O <=> 1-(5'-Phosphoribosyl)-5-formamido-4-imidazolecarboxamide (R01127, EC 3.5.4.10). Catalysed by phosphoribosylaminoimidazolecarboxamide formyltransferase / IMP cyclohydrolase: purH.

## Reaction sequence 5
1. Acetyl-CoA + Oxaloacetate <=> Citrate. Citrate + CoA <=> Acetyl-CoA + H2O + Oxaloacetate (R00351, EC 2.3.3.1). Catalysed by citrate synthase: PSR63_16940.
2. Citrate <=> Isocitrate. Citrate <=> cis-Aconitate + H2O (R01325, EC 4.2.1.3). Catalysed by aconitate hydratase: acnA (PSR63_27370). Then: Isocitrate <=> cis-Aconitate + H2O (R01900, EC 4.2.1.3). Catalysed by aconitate hydratase: acnA. Alternatively: Citrate <=> Isocitrate (R01324, EC 4.2.1.3). Catalysed by aconitate hydratase: acnA.
3. Isocitrate <=> 2-Oxoglutarate. Isocitrate + NAD+ <=> 2-Oxoglutarate + CO2 + NADH + H+ (R00709, EC 1.1.1.41). Catalysed by isocitrate dehydrogenase (NAD+): PSR63_06460, PSR63_27820.
4. 2-Oxoglutarate + Enzyme N6-(lipoyl)lysine => [Dihydrolipoyllysine-residue succinyltransferase] S-succinyldihydrolipoyllysine. 2-Oxoglutarate + Thiamin diphosphate <=> 3-Carboxy-1-hydroxypropyl-ThPP + CO2 (R00621, EC 1.2.4.2). Catalysed by 2-oxoglutarate dehydrogenase E1 component: PSR63_25420. Then: 3-Carboxy-1-hydroxypropyl-ThPP + Enzyme N6-(lipoyl)lysine <=> [Dihydrolipoyllysine-residue succinyltransferase] S-succinyldihydrolipoyllysine + Thiamin diphosphate (R03316, EC 1.2.4.2). Catalysed by 2-oxoglutarate dehydrogenase E1 component: PSR63_25420. Alternatively: 2-Oxoglutarate + Enzyme N6-(lipoyl)lysine <=> [Dihydrolipoyllysine-residue succinyltransferase] S-succinyldihydrolipoyllysine + CO2 (R01700, EC 1.2.4.2). Catalysed by 2-oxoglutarate dehydrogenase E1 component: PSR63_25420.
5. [Dihydrolipoyllysine-residue succinyltransferase] S-succinyldihydrolipoyllysine => Succinyl-CoA + Enzyme N6-(dihydrolipoyl)lysine. Succinyl-CoA + Enzyme N6-(dihydrolipoyl)lysine <=> CoA + [Dihydrolipoyllysine-residue succinyltransferase] S-succinyldihydrolipoyllysine (R02570, EC 2.3.1.61). Catalysed by 2-oxoglutarate dehydrogenase E2 component (dihydrolipoamide succinyltransferase): odhB (PSR63_25425).
6. Enzyme N6-(dihydrolipoyl)lysine <=> Enzyme N6-(lipoyl)lysine. Enzyme N6-(dihydrolipoyl)lysine + NAD+ <=> Enzyme N6-(lipoyl)lysine + NADH + H+ (R07618, EC 1.8.1.4). Catalysed by dihydrolipoyl dehydrogenase: lpdA (PSR63_23300).
Alternative to steps 4-5: 2-Oxoglutarate <=> Succinyl-CoA. 2 Reduced ferredoxin + Succinyl-CoA + CO2 + 2 H+ <=> 2 Oxidized ferredoxin + 2-Oxoglutarate + CoA (R01197, EC 1.2.7.11, 1.2.7.3). Catalysed by 2-oxoglutarate/2-oxoacid ferredoxin oxidoreductase subunit alpha: PSR63_19650; 2-oxoglutarate/2-oxoacid ferredoxin oxidoreductase subunit beta: PSR63_19655.
7. Succinyl-CoA <=> Succinate. ATP + Succinate + CoA <=> ADP + Orthophosphate + Succinyl-CoA (R00405, EC 6.2.1.5). Catalysed by succinyl-CoA synthetase alpha subunit: sucD (PSR63_12170); succinyl-CoA synthetase beta subunit: sucC (PSR63_12165).
8. Succinate <=> Fumarate. Quinone + Succinate <=> Hydroquinone + Fumarate (R02164, EC 1.3.5.1). Catalysed by succinate dehydrogenase flavoprotein subunit: sdhA (PSR63_15215); succinate dehydrogenase iron-sulfur subunit: sdhB (PSR63_15220); succinate dehydrogenase cytochrome b subunit: PSR63_15210.
9. Fumarate <=> (S)-Malate. (S)-Malate <=> Fumarate + H2O (R01082, EC 4.2.1.2). Catalysed by fumarate hydratase, class II: PSR63_15265.
10. (S)-Malate <=> Oxaloacetate. (S)-Malate + NAD+ <=> Oxaloacetate + NADH + H+ (R00342, EC 1.1.1.37). Catalysed by malate dehydrogenase: mdh (PSR63_03730).

## Reaction sequence 6
1. 5-Phospho-alpha-D-ribose 1-diphosphate <=> 1-(5-Phospho-D-ribosyl)-ATP. 1-(5-Phospho-D-ribosyl)-ATP + Diphosphate <=> ATP + 5-Phospho-alpha-D-ribose 1-diphosphate (R01071, EC 2.4.2.17). Catalysed by ATP phosphoribosyltransferase: hisG (PSR63_21815).
2. 1-(5-Phospho-D-ribosyl)-ATP <=> Phosphoribosyl-AMP. 1-(5-Phospho-D-ribosyl)-ATP + H2O <=> Phosphoribosyl-AMP + Diphosphate (R04035, EC 3.6.1.31). Catalysed by phosphoribosyl-ATP pyrophosphohydrolase: PSR63_21810.
3. Phosphoribosyl-AMP <=> 5-(5-Phospho-D-ribosylaminoformimino)-1-(5-phosphoribosyl)-imidazole-4-carboxamide. Phosphoribosyl-AMP + H2O <=> 5-(5-Phospho-D-ribosylaminoformimino)-1-(5-phosphoribosyl)-imidazole-4-carboxamide (R04037, EC 3.5.4.19). Catalysed by phosphoribosyl-AMP cyclohydrolase: hisI (PSR63_19755).
4. 5-(5-Phospho-D-ribosylaminoformimino)-1-(5-phosphoribosyl)-imidazole-4-carboxamide <=> N-(5'-Phospho-D-1'-ribulosylformimino)-5-amino-1-(5''-phospho-D-ribosyl)-4-imidazolecarboxamide (R04640, EC 5.3.1.16). Catalysed by phosphoribosylformimino-5-aminoimidazole carboxamide ribotide isomerase: hisA (PSR63_03180), PSR63_07005.
5. N-(5'-Phospho-D-1'-ribulosylformimino)-5-amino-1-(5''-phospho-D-ribosyl)-4-imidazolecarboxamide <=> D-erythro-1-(Imidazol-4-yl)glycerol 3-phosphate. N-(5'-Phospho-D-1'-ribulosylformimino)-5-amino-1-(5''-phospho-D-ribosyl)-4-imidazolecarboxamide + L-Glutamine <=> D-erythro-1-(Imidazol-4-yl)glycerol 3-phosphate + 1-(5'-Phosphoribosyl)-5-amino-4-imidazolecarboxamide + L-Glutamate (R04558, EC 4.3.2.10). Catalysed by imidazole glycerol-phosphate synthase subunit HisF: hisF (PSR63_09185); imidazole glycerol-phosphate synthase subunit HisH: hisH (PSR63_03185).
6. D-erythro-1-(Imidazol-4-yl)glycerol 3-phosphate <=> 3-(Imidazol-4-yl)-2-oxopropyl phosphate. D-erythro-1-(Imidazol-4-yl)glycerol 3-phosphate <=> 3-(Imidazol-4-yl)-2-oxopropyl phosphate + H2O (R03457, EC 4.2.1.19). Catalysed by imidazoleglycerol-phosphate dehydratase: hisB (PSR63_03940).
7. 3-(Imidazol-4-yl)-2-oxopropyl phosphate <=> L-Histidinol phosphate. L-Histidinol phosphate + 2-Oxoglutarate <=> 3-(Imidazol-4-yl)-2-oxopropyl phosphate + L-Glutamate (R03243, EC 2.6.1.9). Catalysed by histidinol-phosphate aminotransferase: hisC (PSR63_03935).
8. L-Histidinol phosphate <=> L-Histidinol. L-Histidinol phosphate + H2O <=> L-Histidinol + Orthophosphate (R03013, EC 3.1.3.15). Catalysed by histidinol-phosphatase: hisN (PSR63_05640).
9. L-Histidinol <=> L-Histidinal. L-Histidinol + NAD+ <=> L-Histidinal + NADH + H+ (R03012, EC 1.1.1.23). Catalysed by histidinol dehydrogenase: hisD (PSR63_03930).
10. L-Histidinal <=> L-Histidine. L-Histidinal + H2O + NAD+ <=> L-Histidine + NADH + H+ (R01163, EC 1.1.1.23). Catalysed by histidinol dehydrogenase: hisD.

## Reaction sequence 7
1. alpha-D-Glucose <=> alpha-D-Glucose 6-phosphate. ATP + alpha-D-Glucose <=> ADP + alpha-D-Glucose 6-phosphate (R01786, EC 2.7.1.2). Catalysed by glucokinase: PSR63_05715, PSR63_13310.
2. alpha-D-Glucose 6-phosphate <=> D-Fructose 6-phosphate. Reaction R13199 (pgi), as in step 9 of reaction sequence 2.
3. D-Fructose 6-phosphate <=> D-Fructose 1,6-bisphosphate. ATP + D-Fructose 6-phosphate <=> ADP + D-Fructose 1,6-bisphosphate (R00756, EC 2.7.1.11). Catalysed by ATP-dependent phosphofructokinase / diphosphate-dependent phosphofructokinase: PSR63_00320, PSR63_02080.
4. D-Fructose 1,6-bisphosphate <=> Glycerone phosphate + D-Glyceraldehyde 3-phosphate (R01068, EC 4.1.2.13). Catalysed by fructose-bisphosphate aldolase, class I: PSR63_21240; fructose-bisphosphate aldolase, class II: fba (PSR63_13415).
5. Glycerone phosphate <=> D-Glyceraldehyde 3-phosphate. D-Glyceraldehyde 3-phosphate <=> Glycerone phosphate (R01015, EC 5.3.1.1). Catalysed by triosephosphate isomerase (TIM): tpiA (PSR63_20475).
6. D-Glyceraldehyde 3-phosphate <=> 3-Phospho-D-glyceroyl phosphate. D-Glyceraldehyde 3-phosphate + Orthophosphate + NAD+ <=> 3-Phospho-D-glyceroyl phosphate + NADH + H+ (R01061, EC 1.2.1.12). Catalysed by glyceraldehyde 3-phosphate dehydrogenase (phosphorylating): gap (PSR63_09555).
7. 3-Phospho-D-glyceroyl phosphate <=> 3-Phospho-D-glycerate. ATP + 3-Phospho-D-glycerate <=> ADP + 3-Phospho-D-glyceroyl phosphate (R01512, EC 2.7.2.3). Catalysed by phosphoglycerate kinase: PSR63_14510.
8. 3-Phospho-D-glycerate <=> 2-Phospho-D-glycerate. 2-Phospho-D-glycerate <=> 3-Phospho-D-glycerate (R01518, EC 5.4.2.12). Catalysed by 2,3-bisphosphoglycerate-independent phosphoglycerate mutase: PSR63_04800, PSR63_23260.
9. 2-Phospho-D-glycerate <=> Phosphoenolpyruvate. 2-Phospho-D-glycerate <=> Phosphoenolpyruvate + H2O (R00658, EC 4.2.1.11). Catalysed by enolase 1/2/3: eno (PSR63_01565).
10. Phosphoenolpyruvate <=> Pyruvate. ATP + Pyruvate <=> ADP + Phosphoenolpyruvate (R00200, EC 2.7.1.40). Catalysed by pyruvate kinase: pyk (PSR63_03255), PSR63_08780, PSR63_25460.

## Reaction sequence 8
1. L-Glutamyl-tRNA(Glu) <=> (S)-4-Amino-5-oxopentanoate. L-Glutamyl-tRNA(Glu) + NADPH + H+ <=> (S)-4-Amino-5-oxopentanoate + tRNA(Glu) + NADP+ (R04109, EC 1.2.1.70). Catalysed by glutamyl-tRNA reductase: hemA (PSR63_17410).
2. (S)-4-Amino-5-oxopentanoate <=> 5-Aminolevulinate. 5-Aminolevulinate <=> (S)-4-Amino-5-oxopentanoate (R02272, EC 5.4.3.8). Catalysed by glutamate-1-semialdehyde 2,1-aminomutase: PSR63_21160, hemL (PSR63_23080).
3. 5-Aminolevulinate <=> Porphobilinogen. 2 5-Aminolevulinate <=> Porphobilinogen + 2 H2O (R00036, EC 4.2.1.24). Catalysed by porphobilinogen synthase: hemB (PSR63_08345).
4. Porphobilinogen <=> Hydroxymethylbilane. 4 Porphobilinogen + H2O <=> Hydroxymethylbilane + 4 Ammonia (R00084, EC 2.5.1.61). Catalysed by hydroxymethylbilane synthase: hemC (PSR63_15155).
5. Hydroxymethylbilane <=> Uroporphyrinogen III. Hydroxymethylbilane <=> Uroporphyrinogen III + H2O (R03165, EC 4.2.1.75). Catalysed by uroporphyrinogen III methyltransferase / synthase: cobA (PSR63_02220).
6. Uroporphyrinogen III <=> Coproporphyrinogen III. Uroporphyrinogen III <=> Coproporphyrinogen III + 4 CO2 (R03197, EC 4.1.1.37). Catalysed by uroporphyrinogen decarboxylase: hemE (PSR63_10540).
7. Coproporphyrinogen III <=> Coproporphyrin III. Coproporphyrinogen III + 3 Oxygen <=> Coproporphyrin III + 3 Hydrogen peroxide (R04178, EC 1.3.3.15). Catalysed by protoporphyrinogen/coproporphyrinogen III oxidase: hemG (PSR63_19780).
8. Coproporphyrin III <=> Fe-coproporphyrin III. Fe-coproporphyrin III + 2 H+ <=> Coproporphyrin III + Fe2+ (R11329, EC 4.99.1.9). Catalysed by protoporphyrin/coproporphyrin ferrochelatase: PSR63_14990.
9. Fe-coproporphyrin III <=> Heme. Fe-coproporphyrin III + 2 Hydrogen peroxide <=> Heme + 2 CO2 + 4 H2O (R11522, EC 1.3.98.5). Catalysed by hydrogen peroxide-dependent heme synthase: PSR63_22225.

## Reaction sequence 9
1. L-Aspartate <=> 4-Phospho-L-aspartate. ATP + L-Aspartate <=> ADP + 4-Phospho-L-aspartate (R00480, EC 2.7.2.4). Catalysed by aspartate kinase: PSR63_23255.
2. 4-Phospho-L-aspartate <=> L-Aspartate 4-semialdehyde. L-Aspartate 4-semialdehyde + Orthophosphate + NADP+ <=> 4-Phospho-L-aspartate + NADPH + H+ (R02291, EC 1.2.1.11). Catalysed by aspartate-semialdehyde dehydrogenase: PSR63_02840.
3. L-Aspartate 4-semialdehyde <=> (2S,4S)-4-Hydroxy-2,3,4,5-tetrahydrodipicolinate. L-Aspartate 4-semialdehyde + Pyruvate <=> (2S,4S)-4-Hydroxy-2,3,4,5-tetrahydrodipicolinate + H2O (R10147, EC 4.3.3.7). Catalysed by 4-hydroxy-tetrahydrodipicolinate synthase: PSR63_06090, PSR63_12900, PSR63_24755, PSR63_26180, dapA (PSR63_26475).
4. (2S,4S)-4-Hydroxy-2,3,4,5-tetrahydrodipicolinate <=> 2,3,4,5-Tetrahydrodipicolinate. 2,3,4,5-Tetrahydrodipicolinate + NAD+ + H2O <=> (2S,4S)-4-Hydroxy-2,3,4,5-tetrahydrodipicolinate + NADH + H+ (R04198, EC 1.17.1.8). Catalysed by 4-hydroxy-tetrahydrodipicolinate reductase: dapB (PSR63_05665). Alternatively: 2,3,4,5-Tetrahydrodipicolinate + NADP+ + H2O <=> (2S,4S)-4-Hydroxy-2,3,4,5-tetrahydrodipicolinate + NADPH + H+ (R04199, EC 1.17.1.8). Catalysed by 4-hydroxy-tetrahydrodipicolinate reductase: dapB.
5. 2,3,4,5-Tetrahydrodipicolinate <=> LL-2,6-Diaminoheptanedioate. LL-2,6-Diaminoheptanedioate + 2-Oxoglutarate <=> 2,3,4,5-Tetrahydrodipicolinate + L-Glutamate + H2O (R07613, EC 2.6.1.83). Catalysed by LL-diaminopimelate aminotransferase: PSR63_13870.
6. LL-2,6-Diaminoheptanedioate <=> meso-2,6-Diaminoheptanedioate (R02735, EC 5.1.1.7). Catalysed by diaminopimelate epimerase: dapF (PSR63_01880).
7. meso-2,6-Diaminoheptanedioate <=> L-Lysine. meso-2,6-Diaminoheptanedioate <=> L-Lysine + CO2 (R00451, EC 4.1.1.20). Catalysed by diaminopimelate decarboxylase: lysA (PSR63_11375).

## Reaction sequence 10
1. ADP <=> dADP. dADP + Thioredoxin disulfide + H2O <=> Thioredoxin + ADP (R02017, EC 1.17.4.1). Catalysed by ribonucleoside-diphosphate reductase alpha chain: PSR63_28045; ribonucleoside-diphosphate reductase beta chain: PSR63_28040.
2. dADP <=> dATP. ATP + dADP <=> ADP + dATP (R01137, EC 2.7.4.6). Catalysed by nucleoside-diphosphate kinase: ndk (PSR63_25790).
3. New starting compound: GDP <=> dGDP. dGDP + Thioredoxin disulfide + H2O <=> GDP + Thioredoxin (R02019, EC 1.17.4.1). Catalysed by ribonucleoside-diphosphate reductase alpha chain: PSR63_28045; ribonucleoside-diphosphate reductase beta chain: PSR63_28040.
4. dGDP <=> dGTP. ATP + dGDP <=> ADP + dGTP (R01857, EC 2.7.4.6). Catalysed by nucleoside-diphosphate kinase: ndk.
5. New starting compound: CDP <=> dCDP. dCDP + Thioredoxin disulfide + H2O <=> Thioredoxin + CDP (R02024, EC 1.17.4.1). Catalysed by ribonucleoside-diphosphate reductase alpha chain: PSR63_28045; ribonucleoside-diphosphate reductase beta chain: PSR63_28040.
6. dCDP <=> dCTP. ATP + dCDP <=> ADP + dCTP (R02326, EC 2.7.4.6). Catalysed by nucleoside-diphosphate kinase: ndk.
7. New starting compound: UDP <=> dUDP. dUDP + Thioredoxin disulfide + H2O <=> Thioredoxin + UDP (R02018, EC 1.17.4.1). Catalysed by ribonucleoside-diphosphate reductase alpha chain: PSR63_28045; ribonucleoside-diphosphate reductase beta chain: PSR63_28040.
8. dUDP <=> dUTP. ATP + dUDP <=> ADP + dUTP (R02331, EC 2.7.4.6). Catalysed by nucleoside-diphosphate kinase: ndk.

## Reaction sequence 11
1. Oxaloacetate <=> Phosphoenolpyruvate. ATP + Oxaloacetate <=> ADP + Phosphoenolpyruvate + CO2 (R00341, EC 4.1.1.49). Catalysed by phosphoenolpyruvate carboxykinase (ATP): pckA (PSR63_22895).

This pathway is Metabolic pathways - Bremerella sp. P1.
KEGG pathway brem01100
Class: Pathway map
